initial_model (xw685813-arch/ecixeh674), a genome-scale metabolic model of an organism or community that the file does not name: subsystems with one or two reactions
The model file names no subsystems; reactions are grouped by the subsystem or pathway that their identifiers have in BiGG, VMH, KEGG or MetaCyc, so a group may be only a fragment of its pathway.

Taurine and hypotaurine metabolism
1. acetyl-CoA:phosphate acetyltransferase (rxn00173_c0), EC 2.3.1.8
   Phosphate + Acetyl-CoA → CoA + Acetylphosphate  (cytosol)
   Genes: Y3.CDS.3226
2. ATP:acetate phosphotransferase (rxn00225_c0), EC 2.7.2.1, 2.7.2.15
   ADP + Acetylphosphate → ATP + Acetate  (cytosol)
   Genes: Y3.CDS.2414

Carbon fixation in photosynthetic organisms
1. Sedoheptulose 1,7-bisphosphate D-glyceraldehyde-3-phosphate-lyase (rxn01334_c0), EC 4.1.2.-, 4.1.2.13
   Sedoheptulose 1,7-bisphosphate ⇌ Glycerone-phosphate + D-Erythrose4-phosphate  (cytosol)
   Genes: Y3.CDS.3222 or Y3.CDS.915
2. D-Fructose 6-phosphate:D-glyceraldehyde-3-phosphate glycolaldehyde transferase (rxn00785_c0), EC 2.2.1.1
   D-fructose-6-phosphate + Glyceraldehyde3-phosphate ⇌ D-Xylulose5-phosphate + D-Erythrose4-phosphate  (cytosol)
   Genes: Y3.CDS.885 or Y3.CDS.884

aerobic respiration I (cytochrome c)
1. dihydronicotinamide adenine dinucleotide-coenzyme Q reductase (rxn08975_c0), EC 1.6.5.2, 1.6.5.3, 1.6.5.9
   NADH + H+ + Ubiquinone-8 → NAD + Ubiquinol-8  (cytosol)
   Genes: Y3.CDS.1209

Fatty acid elongation
1. (S)-Hydroxyhexanoyl-CoA:NAD+ oxidoreductase (rxn03249_c0), EC 1.1.1.211, 1.1.1.35
   NAD + (S)-Hydroxyhexanoyl-CoA ⇌ NADH + H+ + 3-Oxohexanoyl-CoA  (cytosol)
   Genes: Y3.CDS.315

Amino acids and related molecules
1. 3-Hydroxy-2-methylpropanoate:NAD+ oxidoreductase (rxn01480_c0), EC 1.1.1.31
   NAD + 3-Hydroxyisobutyrate ⇌ NADH + H+ + 3-Oxo-2-methylpropanoate  (cytosol)
   Genes: Y3.CDS.315

Transport, Endoplasmic Reticular
1. O2 transport via diffusion (rxn05468_c0)
   O2 [extracellular space] → O2 [cytosol]

sedoheptulose bisphosphate bypass
1. ATP:Sedoheptulose 7-phosphate 1-phosphotransferase (rxn01343_c0), EC 2.7.1.11
   ATP + Sedoheptulose7-phosphate → ADP + H+ + Sedoheptulose 1,7-bisphosphate  (cytosol)
   Genes: Y3.CDS.1644

Transport, Peroxisomal
1. CO2 transporter via diffusion (rxn05467_c0)
   CO2 [extracellular space] ⇌ CO2 [cytosol]
2. TYRt6 (rxn05301_c0), EC 2.A.3.1.-
   H+ [extracellular space] + L-Tyrosine [extracellular space] ⇌ H+ [cytosol] + L-Tyrosine [cytosol]

Biosynthesis of siderophore group nonribosomal peptides
1. Isochorismate pyruvate-hydrolase (rxn02177_c0), EC 3.3.2.1
   H2O + Isochorismate → Pyruvate + 2,3-Dihydroxy-2,3-dihydrobenzoate  (cytosol)
   Genes: Y3.CDS.1824

Amino Acid Metabolism
1. aminopeptidase (rxn12637_c0), EC 3.4.13.18
   H2O + gly-asp-L ⇌ Glycine + L-Aspartate  (cytosol)
   Genes: Y3.CDS.463 or Y3.CDS.265
2. methionyl aminopeptidase (rxn12634_c0)
   H2O + gly-glu-L ⇌ L-Glutamate + Glycine  (cytosol)
   Genes: Y3.CDS.463 or Y3.CDS.265

S-adenosyl-L-methionine cycle I
1. S-ribosylhomocysteine lyase (rxn05958_c0), EC 4.4.1.21
   S-Ribosylhomocysteine → Homocysteine + 4-5-dihydroxy-2-3-pentanedione  (cytosol)
   Genes: Y3.CDS.1794

(aminomethyl)phosphonate degradation
1. diphosphate phosphohydrolase (rxn00001_c0), EC 3.6.1.1
   H2O + PPi → 2 Phosphate + H+  (cytosol)
   Genes: Y3.CDS.63

Methionine Metabolism
1. L-Serine hydro-lyase (adding homocysteine) (rxn00953_c0), EC 4.2.1.22
   L-Serine + Homocysteine ⇌ H2O + Cystathionine  (cytosol)
   Genes: Y3.CDS.2090

Cysteine Metabolism
1. O3-acetyl-L-serine:thiosulfate 2-amino-2-carboxyethyltransferase (reducing, L-cysteine-forming) (rxn05733_c0), EC 2.5.1.49, 2.5.1.47
   H2S2O3 + O-Acetyl-L-serine + trdrd → Acetate + H+ + Sulfite + L-Cysteine + trdox  (cytosol)
   Genes: Y3.CDS.1303 and Y3.CDS.864
2. Adenosine 3',5'-bisphosphate 3'-phosphohydrolase (rxn00137_c0), EC 3.1.3.7
   Adenosine 3-5-bisphosphate + H2O → AMP + Phosphate  (cytosol)

Lipopolysaccharide Biosynthesis / Recycling
1. O16 antigen polymerase (periplasm) (rxn09022_c0)
   2 O16 antigen undecaprenyl diphosphate ⇌ Bactoprenyl diphosphate + (O16 antigen)x2 undecaprenyl diphosphate  (cytosol)
   Genes: Y3.CDS.1432
2. O16 antigen polymerase (periplasm) (rxn09023_c0)
   (O16 antigen)x2 undecaprenyl diphosphate + O16 antigen undecaprenyl diphosphate ⇌ Bactoprenyl diphosphate + (O16 antigen)x3 undecaprenyl diphosphate  (cytosol)
   Genes: Y3.CDS.1432

poly(ribitol phosphate) wall teichoic acid biosynthesis I (B. subtilis)
1. UDP-N-acetyl-D-mannosamine:N-acetyl-beta-D-glucosaminyldiphosphoundecaprenol beta-1,4-N-acetylmannosaminyltransferase (rxn03852_c0), EC 2.4.1.187
   UDP-N-acetyl-D-mannosamine + Undecaprenyl diphospho N-acetyl-glucosamine ⇌ UDP + N-Acetyl-beta-D-mannosaminyl-1,4-N-acetyl-D- glucosaminyldiphosphoundecaprenol  (cytosol)
   Genes: Y3.CDS.1790

Transport, Nuclear
1. Ammonia transport via diffusion (rxn05466_c0)
   NH3 [extracellular space] ⇌ NH3 [cytosol]
   Genes: Y3.CDS.2643 and Y3.CDS.2584

ketogluconate metabolism
1. 2-dehydro-D-gluconate:NADP+ 2-oxidoreductase (rxn04056_c0), EC 1.1.1.274
   NADP + 2-Dehydro-D-gluconate ⇌ NADPH + H+ + 2,5-diketo-D-gluconate  (cytosol)
   Genes: Y3.CDS.2631

L-lysine biosynthesis I
1. L-Aspartate-4-semialdehyde hydro-lyase (adding pyruvate and cyclizing) (rxn01644_c0), EC 4.2.1.52
   Pyruvate + L-Aspartate4-semialdehyde → 2 H2O + H+ + Dihydrodipicolinate  (cytosol)
   Genes: Y3.CDS.1734

Peptidoglycan Metabolism
1. Undecaprenyl-diphospho-N-acetylmuramoyl-(N-acetylglucosamine)- (rxn03406_c0), EC 6.3.1.2
   ATP + NH3 + Undecaprenyl-diphospho-N-acetylmuramoyl-(N-acetylglucosamine)-L-alanyl-D-glutamyl-L-lysyl-D-alanyl-D-alanine → ADP + Phosphate + H+ + Undecaprenyl-diphospho-N-acetylmuramoyl-(N-acetylglucosamine)-L-alanyl-D-glutaminyl-L-lysyl-D-alanyl-D-alanine  (cytosol)
   Genes: Y3.CDS.476

Purine and Pyrimidine Biosynthesis
1. guanylate kinase (GMP:dATP) (rxn09562_c0)
   H+ + dATP + GMP ⇌ GDP + dADP  (cytosol)
   Genes: Y3.CDS.2544

Murein Biosynthesis
1. murein D,D-carboxypeptidase (murein5p4p) (periplasm) (rxn08893_c0), EC 3.4.16.4
   H2O + two linked disacharide pentapeptide and tetrapeptide murein units (uncrosslinked, middle of chain) ⇌ D-Alanine + two linked disacharide tetrapeptide murein units (uncrosslinked, middle of chain)  (cytosol)
   Genes: Y3.CDS.2548 and Y3.CDS.1417 and Y3.CDS.372 and Y3.CDS.1851 and Y3.CDS.1456
2. murein D,D-carboxypeptidase (murein5px4p) (periplasm) (rxn08890_c0), EC 3.4.16.4
   H2O + two disacharide linked murein units, pentapeptide crosslinked tetrapeptide (A2pm->D-ala) (middle of chain) ⇌ D-Alanine + two disacharide linked murein units, tetrapeptide corsslinked tetrapeptide (A2pm->D-ala) (middle of chain)  (cytosol)
   Genes: Y3.CDS.2548 and Y3.CDS.1417 and Y3.CDS.372 and Y3.CDS.1851 and Y3.CDS.1456

Biotin metabolism
1. Biotin:CoA ligase (AMP-forming) (rxn00792_c0), EC 6.3.4.10, 6.3.4.9, 6.3.4.15, 6.2.1.11, 6.3.4.11
   ATP + BIOT → PPi + Biotinyl-5-AMP  (cytosol)
   Genes: Y3.CDS.2601 and Y3.CDS.1685
2. Biotinyl-5'-AMP:apo-[carboxylase] ligase (AMP-forming) (rxn06864_c0), EC 6.3.4.9, 6.3.4.10, 6.3.4.11, 6.3.4.15
   Biotinyl-5-AMP + Apo-[carboxylase] ⇌ AMP + H+ + Holo-[carboxylase]  (cytosol)
   Genes: Y3.CDS.2601 and Y3.CDS.1685

superoxide radicals degradation
1. Superoxide:superoxide oxidoreductase (rxn00206_c0), EC 1.15.1.1
   O2 + H2O2 → 2 H+ + 2 O2-  (cytosol)
   Genes: Y3.CDS.2523

superpathway of chorismate metabolism
1. GTP 7,8-8,9-dihydrolase (rxn00299_c0), EC 3.5.4.16
   H2O + GTP → Formate + H+ + 7,8-Dihydroneopterin 3'-triphosphate  (cytosol)
   Genes: Y3.CDS.2528
2. 1,4-dihydroxy-2-naphthoate octaprenyltransferase (rxn08333_c0), EC 2.5.1.74
   Farnesylfarnesylgeraniol + 1-4-Dihydroxy-2-naphthoate → PPi + CO2 + 2-Demethylmenaquinol 8  (cytosol)

Respiration
1. polyphosphate kinase (rxn09176_c0), EC 2.7.4.1
   ATP + Phosphate ⇌ ADP + PPi  (cytosol)
   Genes: Y3.CDS.3187
2. polyphosphate kinase (rxn00104_c0), EC 2.7.4.1
   ATP + PPi + H+ ⇌ ADP + Triphosphate  (cytosol)
   Genes: Y3.CDS.3187

rubber biosynthesis
1. Farnesyl diphosphate:Isopentenyl diphosphate farnesyl cistransferase (rxn03843_c0), EC 2.5.1.-
   Isopentenyldiphosphate + Farnesyldiphosphate → PPi + H+ + trans,trans,cis-Geranylgeranyl diphosphate  (cytosol)
   Genes: Y3.CDS.1970

glycerol degradation V
1. Phosphoenolpyruvate:glycerone phosphotransferase (rxn00745_c0), EC 2.7.1.121
   Phosphoenolpyruvate + Glycerone ⇌ Pyruvate + Glycerone-phosphate  (cytosol)
   Genes: Y3.CDS.1803 and Y3.CDS.707 and Y3.CDS.670 and Y3.CDS.902 and Y3.CDS.3285

Tyrosine metabolism
1. 4-fumarylacetoacetate fumarylhydrolase (rxn00993_c0), EC 3.7.1.2
   H+ + Fumarate + Acetoacetate ⇌ H2O + Fumarylacetoacetate  (cytosol)
   Genes: Y3.CDS.1346

D-Alanine metabolism
1. alanine racemase (rxn00283_c0), EC 5.1.1.1
   L-Alanine ⇌ D-Alanine  (cytosol)
   Genes: Y3.CDS.3112 and Y3.CDS.2614
2. D-AlanineD-Alanine ligase (ADP-forming) (rxn00851_c0), EC 6.3.2.4
   ATP + 2 D-Alanine → ADP + Phosphate + H+ + Ala-Ala  (cytosol)
   Genes: Y3.CDS.953

Tryptophan metabolism
1. rxn02989 (rxn02989_c0)
   2-Amino-3-carboxymuconate semialdehyde → H2O + Quinolinate  (cytosol)

Sulfur metabolism
1. adenosine 3',5'-bisphosphate,sulfite:oxidized-thioredoxin oxidoreductase (3'-phosphoadenosine-5'-phosphosulfate -forming) (rxn05239_c0), EC 1.8.4.8
   3-phosphoadenylylsulfate + trdrd → Adenosine 3-5-bisphosphate + H+ + Sulfite + trdox  (cytosol)
   Genes: Y3.CDS.1618 and Y3.CDS.153 and Y3.CDS.723
2. Hydrogen-sulfide:ferredoxin oxidoreductase (rxn14057_c0), EC 1.8.7.1
   3 H2O + H2S + 6 Oxidizedferredoxin ⇌ 6 H+ + Sulfite + 6 Reducedferredoxin  (cytosol)

enterobacterial common antigen biosynthesis
1. UDP-N-acetyl-D-glucosamine:undecaprenyl-phosphate N-acetyl-D-glucosamine phosphotransferase (rxn08040_c0), EC 2.7.8.33
   UDP-N-acetylglucosamine + Undecaprenylphosphate ⇌ UMP + Undecaprenyl diphospho N-acetyl-glucosamine  (cytosol)
   Genes: Y3.CDS.292
2. dTDP-4-amino-4,6-dideoxy-D-galactose:2-oxoglutarate aminotransferase (rxn03066_c0), EC 2.6.1.59, 2.6.1.-, 2.6.1.33
   2-Oxoglutarate + dTDP-4-amino-4,6-dideoxy-D-galactose ⇌ L-Glutamate + dTDP-4-oxo-6-deoxy-D-glucose  (cytosol)
   Genes: Y3.CDS.3009

Benzoate degradation
1. 4-Carboxymuconolactone carboxy-lyase (rxn02483_c0), EC 4.1.1.44
   H+ + 4-Carboxymuconolactone → CO2 + 3-oxoadipate-enol-lactone  (cytosol)
   Genes: Y3.CDS.1837

Nucleotide Metabolism
1. adenylate kinase (Inorganic triphosphate) (rxn10052_c0)
   AMP + Triphosphate ⇌ ADP + PPi  (cytosol)
   Genes: Y3.CDS.462

Lipopolysaccharide biosynthesis
1. (R)-3-Hydroxytetradecanoly-[acyl-carrier-protein]:UDP-N-acetyl-glucosamine 3-O-(3-hydroxytetradecanoyl)transferase (rxn06729_c0), EC 2.3.1.129
   UDP-N-acetylglucosamine + H+ + HMA → UDP-3-O-(beta-hydroxymyristoyl)-N-acetylglucosamine + ACP  (cytosol)
   Genes: Y3.CDS.383 and Y3.CDS.3149

9-decynoate biosynthesis
1. acyl-[acyl-carrier-protein] synthetase  (n-C10:0) (rxn08021_c0), EC 6.2.1.20
   ATP + Decanoate + ACP → PPi + AMP + H+ + Decanoyl-ACP  (cytosol)
   Genes: Y3.CDS.383 and Y3.CDS.3149

Transport, Outer Membrane Porin
1. Potassium uptake (rxn05206_c0), EC 1.A.1.-.-
   K+ [extracellular space] ⇌ K+ [cytosol]
   Genes: Y3.CDS.1607
2. Nicotinate transport (Plasma membrane) (rxn05310_c0)
   Niacin [extracellular space] ⇌ Niacin [cytosol]

Alternate Carbon
1. S-adenosyl-L-methionine:(E)-prop-1-ene-1,2,3-tricarboxylate 2'-O-methyltransferase (rxn04016_c0), EC 2.1.1.144
   S-Adenosyl-L-methionine + trans-Aconitate ⇌ S-Adenosyl-homocysteine + (E)-3-(Methoxycarbonyl)pent-2-enedioate  (cytosol)
   Genes: Y3.CDS.1756

Transport, periplasmatic
1. cellobiose transport via PEP:Pyr PTS (rxn05518_c0)
   Pyruvate [cytosol] + cellobiose 6-phoshate [cytosol] → Phosphoenolpyruvate [cytosol] + CELB [extracellular space]
   Genes: Y3.CDS.1053 or Y3.CDS.1052 or Y3.CDS.1054
2. L-proline transport in via proton symport (rxn05638_c0)
   H+ [extracellular space] + L-Proline [extracellular space] ⇌ L-Proline [cytosol] + H+ [cytosol]

Nucleotide Salvage Pathway
1. Nucleoside triphosphate pyrophosphorylase (dttp) (rxn09014_c0), EC 3.6.1.-
   H2O + TTP → PPi + 2 H+ + dTMP  (cytosol)
   Genes: Y3.CDS.415

thiamine diphosphate biosynthesis I (E. coli)
1. thiamin phosphate synthase (rxn23043_c0), EC 2.5.1.3
   2 H+ + 4-Amino-2-methyl-5-diphosphomethylpyrimidine + (2R,5Z)-4-methyl-5-[2-(phosphonatooxy)ethylidene]-2,5-dihydro-1,3-thiazole-2-carboxylate → CO2 + PPi + Thiamine phosphate  (cytosol)
   Genes: Y3.CDS.1818

thiazole biosynthesis II (aerobic bacteria)
1. ATP:[ThiS] adenylyltransferase (rxn25839_c0), EC 2.7.7.73
   PPi + Adenylated-ThiS-Proteins → ATP + C-terminal Gly-Gly residue  (cytosol)
   Genes: Y3.CDS.2455
2. thiazole synthase (rxn27289_c0), EC 2.8.1.10
   2 H2O + H+ + (2R,5Z)-4-methyl-5-[2-(phosphonatooxy)ethylidene]-2,5-dihydro-1,3-thiazole-2-carboxylate + C-terminal Gly-Gly residue → 1-deoxy-D-xylulose5-phosphate + Iminoglycine + C-terminal Gly-NH-CH(2)-C(O)SH residue  (cytosol)
   Genes: Y3.CDS.1816

L-lysine degradation VII
1. RXN-8243 (rxn24718_c0)
   H2O2 + 2-Oxo-6-aminocaproate → H2O + CO2 + 5-Aminopentanoate  (cytosol)

thiazole biosynthesis I (facultative anaerobic bacteria)
1. rxn42709_c0, EC 4.1.99.19
   NADPH + S-Adenosyl-L-methionine + L-Tyrosine ⇌ NADP + L-Methionine + p-Cresol + 5'-Deoxyadenosine + Iminoglycine  (cytosol)
   Genes: Y3.CDS.169 and Y3.CDS.1817

pyruvate fermentation to acetate and lactate I
1. pyruvate:NAD+ 2-oxidoreductase (CoA-acetylating) (rxn00154_c0), EC 1.8.1.4, 1.2.4.1, 2.3.1.12, 1.2.1.-
   NAD + CoA + Pyruvate → NADH + CO2 + Acetyl-CoA  (cytosol)
   Genes: Y3.CDS.3277

methylerythritol phosphate pathway I
1. rxn43581_c0, EC 1.17.7.3
   H2O + 1-Hydroxy-2-methyl-2-butenyl 4-diphosphate + Oxidized-flavodoxins ⇌ 2 H+ + 2-C-methyl-D-erythritol2-4-cyclodiphosphate + Reduced-flavodoxins  (cytosol)
   Genes: Y3.CDS.1966

glycogen degradation I
1. maltodextrin phosphorylase (rxn26127_c0), EC 2.4.1.1
   Phosphate + Maltotetraose → Glucose-1-phosphate + Amylotriose  (cytosol)
   Genes: Y3.CDS.3085 and Y3.CDS.2402

Transport, Mitochondrial
1. L-methionine reversible transport via proton symport (rxn09672_c0)
   H+ [extracellular space] + L-Methionine [extracellular space] ⇌ H+ [cytosol] + L-Methionine [cytosol]

iron reduction and absorption
1. Fe2+:NAD+ oxidoreductase (rxn00068_c0), EC 1.16.1.7
   H+ + 2 Fe2+ + NAD ⇌ NADH + 2 fe3  (cytosol)

Threonine and Lysine Metabolism
1. diaminopimelate dehydrogenase (rxn10484_c0)
   NADPH + 2 H+ + NH3 + tetrahydrodipicolinate → meso-2,6-Diaminopimelate + NADP  (cytosol)

Toluene degradation
1. 4-Hydroxybenzaldehyde:NADP+ oxidoreductase (rxn00958_c0), EC 1.2.1.7
   p-Hydroxybenzaldehyde + H2O + NADP → NADPH + 2 H+ + 4-Hydroxybenzoate  (cytosol)

Ascorbate and aldarate metabolism
1. 2-Dehydro-3-deoxy-L-pentanoate glycolaldehyde (rxn01307_c0), EC 4.1.2.18, 4.1.2.28
   2-Dehydro-3-deoxy-L-pentonate ⇌ Pyruvate + Glycolaldehyde  (cytosol)
2. 2-Dehydro-3-deoxy-L-arabinonate hydro-lyase (rxn01633_c0), EC 4.2.1.141, 4.2.1.43
   2-Dehydro-3-deoxy-L-pentonate → H2O + 2,5-Dioxopentanoate  (cytosol)

1,3-propanediol biosynthesis (engineered)
1. D-glucose transport in via proton symport (rxn05573_c0)
   D-Glucose [extracellular space] + H+ [extracellular space] ⇌ D-Glucose [cytosol] + H+ [cytosol]

superpathway of branched chain amino acid biosynthesis
1. ketol-acid reductoisomerase (2-Acetolactate) (rxn08764_c0), EC 1.1.1.86
   NADPH + H+ + 2-Aceto-2-hydroxybutanoate ⇌ NADP + 2,3-Dihydroxy-3-methylvalerate  (cytosol)